Pathway: Selenocompound metabolism - Rickettsia typhi Wilmington
KEGG pathway rty00450
Organism: Rickettsia typhi Wilmington (Prokaryotes > Bacteria > Alphaproteobacteria > Rickettsia)
The steps and any description are KEGG's general ones. This genome's genes are matched to them by orthology.
Class: Metabolism > Metabolism of other amino acids

Reactions:
L-Selenomethionine => Selenomethionyl-tRNA(Met). ATP + L-Selenomethionine + tRNA(Met) <=> AMP + Diphosphate + Selenomethionyl-tRNA(Met) (R04773, EC 6.1.1.10). Catalysed by methionyl-tRNA synthetase: metS (RT0678).
Selenite => Hydrogen selenide. Hydrogen selenide + 3 NADP+ + 3 H2O <=> Selenite + 3 NADPH + 5 H+ (R03596, EC 1.8.1.9). Catalysed by thioredoxin reductase (NADPH): trxB1 (RT0432), trxB2 (RT0500).
Methylselenic acid => Methaneselenol. 2 NADPH + 2 H+ + Methylselenic acid <=> 2 NADP+ + 2 H2O + Methaneselenol (R09372, EC 1.8.1.9). Catalysed by thioredoxin reductase (NADPH): trxB1, trxB2.
